One subsystem of Lactobacillus nasuensis JCM 17158 (Tjmoutinho/Lactobacillus), a genome-scale metabolic model of Lacticaseibacillus nasuensis JCM 17158: 6 reactions and 1 gene.
The model file names no subsystems; reactions are grouped by the subsystem or pathway that their identifiers have in BiGG, VMH, KEGG or MetaCyc, so a group may be only a fragment of its pathway.

- 4-Coumaroyl-CoA + Pelargonin <=> CoA + Pelargonidin 3-O-beta-D-glucoside 5-O-(6-coumaroyl-beta-D-glucoside) in the cytosol. hydroxycinnamoyl-CoA:anthocyanidin 3,5-diglucoside 5-O-glucoside-6'''-O-hydroxycinnamoyltransferase (EC 2.3.1.153), encoded by 1291734_._4_._peg_._515.
- Caffeoyl-CoA + Cyanin <=> CoA + Cyanidin 3-glucoside 5-caffeoylglucoside in the cytosol. hydroxycinnamoyl-CoA:anthocyanidin 3,5-diglucoside 5-O-glucoside-6'''-O-hydroxycinnamoyltransferase (EC 2.3.1.153), encoded by 1291734_._4_._peg_._515.
- Caffeoyl-CoA + Delphin <=> CoA + Delphinidin 3-glucoside 5-caffoyl-glucoside in the cytosol. hydroxycinnamoyl-CoA:anthocyanidin 3,5-diglucoside 5-O-glucoside-6'''-O-hydroxycinnamoyltransferase (EC 2.3.1.153), encoded by 1291734_._4_._peg_._515.
- 4-Coumaroyl-CoA + Delphin <=> CoA + Delphinidin 3-O-beta-D-glucoside 5-O-(6-coumaroyl-beta-D-glucoside) in the cytosol. hydroxycinnamoyl-CoA:anthocyanidin 3,5-diglucoside 5-O-glucoside-6'''-O-hydroxycinnamoyltransferase (EC 2.3.1.153), encoded by 1291734_._4_._peg_._515.
- Caffeoyl-CoA + Pelargonin <=> CoA + Pelargonidin 3-glucoside 5-caffeoylglucoside in the cytosol. hydroxycinnamoyl-CoA:anthocyanidin 3,5-diglucoside 5-O-glucoside-6'''-O-hydroxycinnamoyltransferase (EC 2.3.1.153), encoded by 1291734_._4_._peg_._515.
- 4-Coumaroyl-CoA + Cyanin <=> CoA + Cyanidin 3-O-beta-D-glucoside 5-O-(6-coumaroyl-beta-D-glucoside) in the cytosol. hydroxycinnamoyl-CoA:anthocyanidin 3,5-diglucoside 5-O-glucoside-6'''-O-hydroxycinnamoyltransferase (EC 2.3.1.153), encoded by 1291734_._4_._peg_._515.

Subsystem: Anthocyanin biosynthesis